# Cardiolipin Biosynthesis CL(16:0/22:5(7Z,10Z,13Z,16Z,19Z)/20:4(5Z,8Z,11Z,14Z)/22:5(4Z,7Z,10Z,13Z,16Z)) (SMP0068874, PW069887)

Organism: Mus musculus
Category: Metabolic

## Summary
Cardiolipin (CL) is an important component of the inner mitochondrial membrane where it constitutes about 20% of the total lipid composition. It is essential for the optimal function of numerous enzymes that are involved in mitochondrial energy metabolism (Wikipedia). Cardiolipin biosynthesis occurs mainly in the mitochondria, but there also exists an alternative synthesis route for CDP-diacylglycerol that takes place in the endoplasmic reticulum. This second route may supplement this pathway. All membrane-localized enzymes are coloured dark green in the image. First, dihydroxyacetone phosphate (or glycerone phosphate) from glycolysis is used by the cytosolic enzyme glycerol-3-phosphate dehydrogenase [NAD(+)] to synthesize sn-glycerol 3-phosphate. Second, the mitochondrial outer membrane enzyme glycerol-3-phosphate acyltransferase esterifies an acyl-group to the sn-1 position of sn-glycerol 3-phosphate to form 1-acyl-sn-glycerol 3-phosphate (lysophosphatidic acid or LPA). Third, the enzyme 1-acyl-sn-glycerol-3-phosphate acyltransferase converts LPA into phosphatidic acid (PA or 1,2-diacyl-sn-glycerol 3-phosphate) by esterifying an acyl-group to the sn-2 position of the glycerol backbone. PA is then transferred to the inner mitochondrial membrane to continue cardiolipin synthesis. Fourth, magnesium-dependent phosphatidate cytidylyltransferase catalyzes the conversion of PA into CDP-diacylglycerol. Fifth, CDP-diacylglycerol--glycerol-3-phosphate 3-phosphatidyltransferase synthesizes phosphatidylglycerophosphate (PGP). Sixth, phosphatidylglycerophosphatase and protein-tyrosine phosphatase dephosphorylates PGP to form phosphatidylglycerol (PG). Last, cardiolipin synthase catalyzes the synthesis of cardiolipin by transferring a phosphatidyl group from a second CDP-diacylglycerol to PG. It requires a divalent metal cation cofactor.

## Reactions and transport
1. NADH + Dihydroxyacetone phosphate + Hydrogen Ion => NAD + Glycerol 3-phosphate; enzyme: Glycerol-3-phosphate dehydrogenase [NAD(+)], cytoplasmic (Gpd1)
2. Palmityl-CoA + Glycerol 3-phosphate => Coenzyme A + LPA(16:0/0:0); enzyme: Glycerol-3-phosphate acyltransferase 1, mitochondrial (Gpam)
3. Clupanodonoyl-CoA + LPA(16:0/0:0) => Coenzyme A + PA(16:0/22:5(7Z,10Z,13Z,16Z,19Z)); enzyme: 1-acyl-sn-glycerol-3-phosphate acyltransferase epsilon (Agpat5)
4. Transport: PA(16:0/22:5(7Z,10Z,13Z,16Z,19Z)) [Mitochondrial Outer Membrane] => PA(16:0/22:5(7Z,10Z,13Z,16Z,19Z)) [Mitochondrial Inner Membrane]
5. PA(16:0/22:5(7Z,10Z,13Z,16Z,19Z)) + Cytidine triphosphate => CDP-DG(16:0/22:5(7Z,10Z,13Z,16Z,19Z)) + Pyrophosphate; enzyme: Phosphatidate cytidylyltransferase 2 (Cds2); EC 2.7.7.41
6. CDP-DG(16:0/22:5(7Z,10Z,13Z,16Z,19Z)) + Glycerol 3-phosphate => Cytidine monophosphate + PGP(16:0/22:5(7Z,10Z,13Z,16Z,19Z)); enzyme: CDP-diacylglycerol--glycerol-3-phosphate 3-phosphatidyltransferase, mitochondrial (Pgs1); EC 2.7.8.5
7. Water + PGP(16:0/22:5(7Z,10Z,13Z,16Z,19Z)) => PG(16:0/22:5(7Z,10Z,13Z,16Z,19Z)) + Phosphate; enzyme: Phosphatidylglycerophosphatase and protein-tyrosine phosphatase 1 (Ptpmt1)
8. PG(16:0/22:5(7Z,10Z,13Z,16Z,19Z)) + CDP-DG(20:4(5Z,8Z,11Z,14Z)/22:5(4Z,7Z,10Z,13Z,16Z)) => Cytidine monophosphate + CL(16:0/22:5(7Z,10Z,13Z,16Z,19Z)/20:4(5Z,8Z,11Z,14Z)/22:5(4Z,7Z,10Z,13Z,16Z)); enzyme: Cardiolipin synthase (CMP-forming) (Crls1)

## Linked pathways
Glycolysis via Dihydroxyacetone phosphate

## Proteins
Glycerol-3-phosphate acyltransferase 1, mitochondrial (Gpam, Q61586); Phosphatidylglycerophosphatase and protein-tyrosine phosphatase 1 (Ptpmt1, Q66GT5); CDP-diacylglycerol--glycerol-3-phosphate 3-phosphatidyltransferase, mitochondrial (Pgs1, Q8BHF7); Phosphatidate cytidylyltransferase 2 (Cds2, Q99L43); 1-acyl-sn-glycerol-3-phosphate acyltransferase epsilon (Agpat5, Q9D1E8); Cardiolipin synthase (CMP-forming) (Crls1, Q80ZM8); Glycerol-3-phosphate dehydrogenase [NAD(+)], cytoplasmic (Gpd1, P13707)

## Metabolites
CDP-DG(16:0/22:5(7Z,10Z,13Z,16Z,19Z)); CDP-DG(20:4(5Z,8Z,11Z,14Z)/22:5(4Z,7Z,10Z,13Z,16Z)); CL(16:0/22:5(7Z,10Z,13Z,16Z,19Z)/20:4(5Z,8Z,11Z,14Z)/22:5(4Z,7Z,10Z,13Z,16Z)); Clupanodonoyl-CoA; Coenzyme A; Cytidine monophosphate; Cytidine triphosphate; Dihydroxyacetone phosphate; Glycerol 3-phosphate; Hydrogen Ion; LPA(16:0/0:0); NAD; NADH; PA(16:0/22:5(7Z,10Z,13Z,16Z,19Z)); PG(16:0/22:5(7Z,10Z,13Z,16Z,19Z)); PGP(16:0/22:5(7Z,10Z,13Z,16Z,19Z)); Palmityl-CoA; Phosphate; Pyrophosphate; Water